Exchange and demand reactions in an organism or community that the file does not name
Subsystem of ModelinRefCondition_phllqne_c (bgoli/cbmpy-dev), a genome-scale metabolic model of an organism or community that the file does not name. It holds 61 reactions.

Boundary reactions, cytosol, both ways: DNA; Cyanophycin (multi-Larginyl-poli [L--aspartic acid]) polimer (n); Growing PHB granule; N1-(alpha-D-ribosyl)-5,6-dimethylbenzimidazole.
Boundary reactions, extracellular space, both ways: Phosphate; Fe3+; potassium; Sulfate; H2O; Cu2+; Fe2+; magnesium; Bicarbonate; O2; Sodium; Mn2+; Molybdate; Nitrate; nickel; Calcium; Co2+; H+; Zinc.
Boundary reactions, extracellular space, leaves the system: L-Alanine; L-Glutamate; L-Lysine; Glycine; Ammonium; L-Malate; Succinate; Spermidine; L-Histidine; Cyanate; H2; Pyruvate; L-Leucine; Acetate; Citrate; L-Serine; L-Glutamine; butane-2,3-diol; Putrescine; L-Arginine; D-Glucose; Fumarate; L-Proline; Ethanol; Urea; D-Fructose; CO2; Carbon monoxide; Sucrose; 2-Oxoglutarate; 2-(beta-D-Glucosyl)-sn-glycerol.
Boundary reactions, cytosol, leaves the system: Phylloquinone; Glycogen; 5-Methylthio-5-deoxy-D-ribulose 1-phosphate; PHB granule; DNA 5-methylcytosine; Cyanophycin (multi-Larginyl-poli [L--aspartic acid]) polimer (n+2).
Boundary reactions, extracellular space, enters the system: Photon.